complete metabolite info (LewisLabUCSD/celegans_reconciliation): triphosphate pathway
Organism: an organism or community that the file does not name
4 reactions and 2 genes.

- Carbonic acid [mitochondrion] + Propionate (n-C3:0) [mitochondrion] <=> 2 PhosphoL [cytosol] + guln [cytosol]. Inorganic pyrophosphatase (EC 3.6.1.1), encoded by C13C4.4. proteins: C13C4.4
- Carbonic acid [extracellular space] + Propionate (n-C3:0) [cytosol] <=> 2 L-Phenylalanyl-tRNA(Phe) [mitochondrion] + L-Gulono-1,4-lactone [cytosol]. Inorganic pyrophosphatase (EC 3.6.1.1), encoded by (C13C4.4) or (pyp-1). proteins: C13C4.4, C47E12.4
- h_i + ppi_group <=> phenanthrene + polypeptide in the cytosol. Triphosphatase (EC 3.6.1.25), no gene assigned.
- h_i [cytosol] + polypeptide [cytosol] <=> 2 phenanthrene [cytosol] + Guanine [mitochondrion]. Inorganic pyrophosphatase (EC 3.6.1.1), encoded by (C13C4.4) or (pyp-1). proteins: C13C4.4, C47E12.4